Pyruvate metabolism in Lactococcus cremoris subsp. cremoris MG1363
Subsystem of iNF517 (Lactobacillus_reuteri_MM41A_GEM), a genome-scale metabolic model of Lactococcus cremoris subsp. cremoris MG1363. It holds 6 reactions and 8 genes.
The model file names no subsystems; reactions are grouped by the subsystem or pathway that their identifiers have in BiGG, VMH, KEGG or MetaCyc, so a group may be only a fragment of its pathway.

reaction | equation | compartment | EC | gene rule | PMID
Acetate kinase | Acetate + ATP ⇌ Acetyl phosphate + ADP | cytosol | 2.7.2.1, 2.7.2.15 | LLMG_RS11480 or LLMG_RS11485 | -
Phosphotransacetylase | Acetyl-CoA + Phosphate ⇌ Acetyl phosphate + Coenzyme A | cytosol | 2.3.1.8 | LLMG_RS03945 | -
Alcohol dehydrogenase (ethanol) | Ethanol + Nicotinamide adenine dinucleotide ⇌ Acetaldehyde + H+ + Nicotinamide adenine dinucleotide - reduced | cytosol | 1.1.1.1, 1.1.1.71 | LLMG_RS04865 or LLMG_RS12215 | -
Acetaldehyde dehydrogenase (acetylating) | Acetaldehyde + Coenzyme A + Nicotinamide adenine dinucleotide ⇌ Acetyl-CoA + H+ + Nicotinamide adenine dinucleotide - reduced | cytosol | 1.2.1.10 | LLMG_RS12215 | -
Pyruvate formate lyase | Coenzyme A + Pyruvate ⇌ Acetyl-CoA + Formate | cytosol | 2.3.1.54 | LLMG_RS03285 and LLMG_RS10005 | -
Pyruvate oxidase | H+ + O2 + Phosphate + Pyruvate → Acetyl phosphate + CO2 + Hydrogen peroxide | cytosol | - | LLMG_RS11635 | -

Genes: LLMG_RS12215, LLMG_RS11480, LLMG_RS11485, LLMG_RS04865, LLMG_RS03285, LLMG_RS10005, LLMG_RS03945, LLMG_RS11635